C5-Branched dibasic acid metabolism in Streptococcus suis D9
Subsystem of Path2Models BMID000000142756, a genome-scale metabolic model of Streptococcus suis D9. It holds 4 reactions and 5 genes.
The model assigns no subsystems; reactions are grouped by the KEGG pathway of their KEGG reaction, so a group may be only a fragment of its pathway. Arrows are two-way because the pipeline did not curate directions.

1. R03898, EC 4.2.1.35
   H2O + citraconate(2-) ⇌ D-erythro-3-methylmalate(2-)  (intracellular)
   Genes: SSUD9_1963 or SSUD9_1964

2. (R)-2-Methylmalate hydro-lyase, EC 4.2.1.35
   H2O + citraconate(2-) ⇌ D-citramalate(2-)  (intracellular)
   Genes: SSUD9_1963 or SSUD9_1964

3. pyruvate:pyruvate acetaldehydetransferase (decarboxylating), EC 2.2.1.6, 4.1.3.18
   H(+) + 2 pyruvate ⇌ CO(2) + 2-acetyllactate  (intracellular)
   Genes: SSUD9_1913 or SSUD9_1914

4. 2-Acetolactate carboxy-lyase, EC 4.1.1.5
   H(+) + 2-acetyllactate ⇌ CO(2) + (R)-acetoin  (intracellular)
   Genes: SSUD9_1502

Genes: SSUD9_1963, SSUD9_1964, SSUD9_1913, SSUD9_1914, SSUD9_1502